Metabolic pathways - Chlamydia psittaci Mat116 (part 1 of 3)
KEGG pathway cpsa01100
Organism: Chlamydia psittaci Mat116 (Prokaryotes > Bacteria > Chlamydiota > Chlamydia)
The steps and any description are KEGG's general ones. This genome's genes are matched to them by orthology.
Class: Pathway map

## Fatty acid biosynthesis, elongation (module M00083, complete in this genome)
1) Acetyl-[acyl-carrier protein] + Malonyl-[acyl-carrier protein] <=> Acetoacetyl-[acp]. Acetyl-[acyl-carrier protein] + Malonyl-[acyl-carrier protein] <=> Acetoacetyl-[acp] + CO2 + Acyl-carrier protein (R04355, EC 2.3.1.179). Catalysed by 3-oxoacyl-[acyl-carrier-protein] synthase II: AO9_04375.
2) Acetoacetyl-[acp] <=> (3R)-3-Hydroxybutanoyl-[acyl-carrier protein]. (3R)-3-Hydroxybutanoyl-[acyl-carrier protein] + NADP+ <=> Acetoacetyl-[acp] + NADPH + H+ (R04533, EC 1.1.1.100). Catalysed by 3-oxoacyl-[acyl-carrier protein] reductase: fabG (AO9_02550), AO9_03675.
3) (3R)-3-Hydroxybutanoyl-[acyl-carrier protein] <=> But-2-enoyl-[acyl-carrier protein]. (3R)-3-Hydroxybutanoyl-[acyl-carrier protein] <=> But-2-enoyl-[acyl-carrier protein] + H2O (R04428, EC 4.2.1.59). Catalysed by 3-hydroxyacyl-[acyl-carrier-protein] dehydratase: fabZ (AO9_00465).
4) But-2-enoyl-[acyl-carrier protein] <=> Butyryl-[acp]. Butyryl-[acp] + NAD+ <=> But-2-enoyl-[acyl-carrier protein] + NADH + H+ (R04429, EC 1.3.1.9). Catalysed by enoyl-[acyl-carrier protein] reductase I: AO9_02015. Alternatively: Butyryl-[acp] + NADP+ <=> But-2-enoyl-[acyl-carrier protein] + NADPH + H+ (R04430, EC 1.3.1.10). Catalysed by enoyl-[acyl-carrier protein] reductase I: AO9_02015.
5) Butyryl-[acp] + Malonyl-[acyl-carrier protein] <=> 3-Oxohexanoyl-[acp]. Butyryl-[acp] + Malonyl-[acyl-carrier protein] <=> 3-Oxohexanoyl-[acp] + CO2 + Acyl-carrier protein (R04952, EC 2.3.1.179). Catalysed by 3-oxoacyl-[acyl-carrier-protein] synthase II: AO9_04375.
6) 3-Oxohexanoyl-[acp] <=> (3R)-3-Hydroxyhexanoyl-[acyl-carrier protein]. (3R)-3-Hydroxyhexanoyl-[acyl-carrier protein] + NADP+ <=> 3-Oxohexanoyl-[acp] + NADPH + H+ (R04953, EC 1.1.1.100). Catalysed by 3-oxoacyl-[acyl-carrier protein] reductase: fabG, AO9_03675.
7) (3R)-3-Hydroxyhexanoyl-[acyl-carrier protein] <=> trans-Hex-2-enoyl-[acp]. (3R)-3-Hydroxyhexanoyl-[acyl-carrier protein] <=> trans-Hex-2-enoyl-[acp] + H2O (R04954, EC 4.2.1.59). Catalysed by 3-hydroxyacyl-[acyl-carrier-protein] dehydratase: fabZ.
8) trans-Hex-2-enoyl-[acp] <=> Hexanoyl-[acp]. Hexanoyl-[acp] + NAD+ <=> trans-Hex-2-enoyl-[acp] + NADH + H+ (R04955, EC 1.3.1.9). Catalysed by enoyl-[acyl-carrier protein] reductase I: AO9_02015. Alternatively: Hexanoyl-[acp] + NADP+ <=> trans-Hex-2-enoyl-[acp] + NADPH + H+ (R04956, EC 1.3.1.10). Catalysed by enoyl-[acyl-carrier protein] reductase I: AO9_02015.
9) Hexanoyl-[acp] + Malonyl-[acyl-carrier protein] <=> 3-Oxooctanoyl-[acp]. Hexanoyl-[acp] + Malonyl-[acyl-carrier protein] <=> 3-Oxooctanoyl-[acp] + CO2 + Acyl-carrier protein (R04957, EC 2.3.1.179). Catalysed by 3-oxoacyl-[acyl-carrier-protein] synthase II: AO9_04375.
10) 3-Oxooctanoyl-[acp] <=> (3R)-3-Hydroxyoctanoyl-[acyl-carrier protein]. (3R)-3-Hydroxyoctanoyl-[acyl-carrier protein] + NADP+ <=> 3-Oxooctanoyl-[acp] + NADPH + H+ (R04536, EC 1.1.1.100). Catalysed by 3-oxoacyl-[acyl-carrier protein] reductase: fabG, AO9_03675.
11) (3R)-3-Hydroxyoctanoyl-[acyl-carrier protein] <=> trans-Oct-2-enoyl-[acp]. (3R)-3-Hydroxyoctanoyl-[acyl-carrier protein] <=> trans-Oct-2-enoyl-[acp] + H2O (R04537, EC 4.2.1.59). Catalysed by 3-hydroxyacyl-[acyl-carrier-protein] dehydratase: fabZ.
12) trans-Oct-2-enoyl-[acp] <=> Octanoyl-[acp]. Octanoyl-[acp] + NAD+ <=> trans-Oct-2-enoyl-[acp] + NADH + H+ (R04958, EC 1.3.1.9). Catalysed by enoyl-[acyl-carrier protein] reductase I: AO9_02015. Alternatively: Octanoyl-[acp] + NADP+ <=> trans-Oct-2-enoyl-[acp] + NADPH + H+ (R04959, EC 1.3.1.10). Catalysed by enoyl-[acyl-carrier protein] reductase I: AO9_02015.
13) Octanoyl-[acp] + Malonyl-[acyl-carrier protein] <=> 3-Oxodecanoyl-[acp]. Octanoyl-[acp] + Malonyl-[acyl-carrier protein] <=> 3-Oxodecanoyl-[acp] + CO2 + Acyl-carrier protein (R04960, EC 2.3.1.179). Catalysed by 3-oxoacyl-[acyl-carrier-protein] synthase II: AO9_04375.
14) 3-Oxodecanoyl-[acp] <=> (3R)-3-Hydroxydecanoyl-[acyl-carrier protein]. (3R)-3-Hydroxydecanoyl-[acyl-carrier protein] + NADP+ <=> 3-Oxodecanoyl-[acp] + NADPH (R04534, EC 1.1.1.100). Catalysed by 3-oxoacyl-[acyl-carrier protein] reductase: fabG, AO9_03675.
15) (3R)-3-Hydroxydecanoyl-[acyl-carrier protein] <=> trans-Dec-2-enoyl-[acp]. (3R)-3-Hydroxydecanoyl-[acyl-carrier protein] <=> trans-Dec-2-enoyl-[acp] + H2O (R04535, EC 4.2.1.59). Catalysed by 3-hydroxyacyl-[acyl-carrier-protein] dehydratase: fabZ.
16) trans-Dec-2-enoyl-[acp] <=> Decanoyl-[acp]. Decanoyl-[acp] + NAD+ <=> trans-Dec-2-enoyl-[acp] + NADH + H+ (R04961, EC 1.3.1.9). Catalysed by enoyl-[acyl-carrier protein] reductase I: AO9_02015. Alternatively: Decanoyl-[acp] + NADP+ <=> trans-Dec-2-enoyl-[acp] + NADPH + H+ (R04962, EC 1.3.1.10). Catalysed by enoyl-[acyl-carrier protein] reductase I: AO9_02015.
17) Decanoyl-[acp] + Malonyl-[acyl-carrier protein] <=> 3-Oxododecanoyl-[acp]. Decanoyl-[acp] + Malonyl-[acyl-carrier protein] <=> 3-Oxododecanoyl-[acp] + CO2 + Acyl-carrier protein (R04963, EC 2.3.1.179). Catalysed by 3-oxoacyl-[acyl-carrier-protein] synthase II: AO9_04375.
18) 3-Oxododecanoyl-[acp] <=> (3R)-3-Hydroxydodecanoyl-[acyl-carrier protein]. (3R)-3-Hydroxydodecanoyl-[acyl-carrier protein] + NADP+ <=> 3-Oxododecanoyl-[acp] + NADPH + H+ (R04964, EC 1.1.1.100). Catalysed by 3-oxoacyl-[acyl-carrier protein] reductase: fabG, AO9_03675.
19) (3R)-3-Hydroxydodecanoyl-[acyl-carrier protein] <=> trans-Dodec-2-enoyl-[acp]. (3R)-3-Hydroxydodecanoyl-[acyl-carrier protein] <=> trans-Dodec-2-enoyl-[acp] + H2O (R04965, EC 4.2.1.59). Catalysed by 3-hydroxyacyl-[acyl-carrier-protein] dehydratase: fabZ.
20) trans-Dodec-2-enoyl-[acp] <=> Dodecanoyl-[acyl-carrier protein]. Dodecanoyl-[acyl-carrier protein] + NAD+ <=> trans-Dodec-2-enoyl-[acp] + NADH + H+ (R04724, EC 1.3.1.9). Catalysed by enoyl-[acyl-carrier protein] reductase I: AO9_02015. Alternatively: Dodecanoyl-[acyl-carrier protein] + NADP+ <=> trans-Dodec-2-enoyl-[acp] + NADPH + H+ (R04725, EC 1.3.1.10). Catalysed by enoyl-[acyl-carrier protein] reductase I: AO9_02015.
21) Dodecanoyl-[acyl-carrier protein] + Malonyl-[acyl-carrier protein] <=> 3-Oxotetradecanoyl-[acp]. Dodecanoyl-[acyl-carrier protein] + Malonyl-[acyl-carrier protein] <=> 3-Oxotetradecanoyl-[acp] + CO2 + Acyl-carrier protein (R04726, EC 2.3.1.179). Catalysed by 3-oxoacyl-[acyl-carrier-protein] synthase II: AO9_04375.
22) 3-Oxotetradecanoyl-[acp] <=> (3R)-3-Hydroxytetradecanoyl-[acyl-carrier protein]. (3R)-3-Hydroxytetradecanoyl-[acyl-carrier protein] + NADP+ <=> 3-Oxotetradecanoyl-[acp] + NADPH + H+ (R04566, EC 1.1.1.100). Catalysed by 3-oxoacyl-[acyl-carrier protein] reductase: fabG, AO9_03675.
23) (3R)-3-Hydroxytetradecanoyl-[acyl-carrier protein] <=> trans-Tetradec-2-enoyl-[acp]. (3R)-3-Hydroxytetradecanoyl-[acyl-carrier protein] <=> trans-Tetradec-2-enoyl-[acp] + H2O (R04568, EC 4.2.1.59). Catalysed by 3-hydroxyacyl-[acyl-carrier-protein] dehydratase: fabZ.
24) trans-Tetradec-2-enoyl-[acp] <=> Tetradecanoyl-[acp]. Tetradecanoyl-[acp] + NAD+ <=> trans-Tetradec-2-enoyl-[acp] + NADH + H+ (R04966, EC 1.3.1.9). Catalysed by enoyl-[acyl-carrier protein] reductase I: AO9_02015. Alternatively: Tetradecanoyl-[acp] + NADP+ <=> trans-Tetradec-2-enoyl-[acp] + NADPH + H+ (R04967, EC 1.3.1.10). Catalysed by enoyl-[acyl-carrier protein] reductase I: AO9_02015.
25) Tetradecanoyl-[acp] + Malonyl-[acyl-carrier protein] <=> 3-Oxohexadecanoyl-[acp]. Tetradecanoyl-[acp] + Malonyl-[acyl-carrier protein] <=> 3-Oxohexadecanoyl-[acp] + CO2 + Acyl-carrier protein (R04968, EC 2.3.1.179). Catalysed by 3-oxoacyl-[acyl-carrier-protein] synthase II: AO9_04375.
26) 3-Oxohexadecanoyl-[acp] <=> (3R)-3-Hydroxypalmitoyl-[acyl-carrier protein]. (3R)-3-Hydroxypalmitoyl-[acyl-carrier protein] + NADP+ <=> 3-Oxohexadecanoyl-[acp] + NADPH + H+ (R04543, EC 1.1.1.100). Catalysed by 3-oxoacyl-[acyl-carrier protein] reductase: fabG, AO9_03675.
27) (3R)-3-Hydroxypalmitoyl-[acyl-carrier protein] <=> trans-Hexadec-2-enoyl-[acp]. (3R)-3-Hydroxypalmitoyl-[acyl-carrier protein] <=> trans-Hexadec-2-enoyl-[acp] + H2O (R04544, EC 4.2.1.59). Catalysed by 3-hydroxyacyl-[acyl-carrier-protein] dehydratase: fabZ.
28) trans-Hexadec-2-enoyl-[acp] <=> Hexadecanoyl-[acp]. Hexadecanoyl-[acp] + NAD+ <=> trans-Hexadec-2-enoyl-[acp] + NADH + H+ (R04969, EC 1.3.1.9). Catalysed by enoyl-[acyl-carrier protein] reductase I: AO9_02015. Alternatively: Hexadecanoyl-[acp] + NADP+ <=> trans-Hexadec-2-enoyl-[acp] + NADPH + H+ (R04970, EC 1.3.1.10). Catalysed by enoyl-[acyl-carrier protein] reductase I: AO9_02015.

## Pentose phosphate pathway (Pentose phosphate cycle) (module M00004, complete in this genome)
1) beta-D-Glucose 6-phosphate <=> D-Glucono-1,5-lactone 6-phosphate. beta-D-Glucose 6-phosphate + NADP+ <=> D-Glucono-1,5-lactone 6-phosphate + NADPH + H+ (R02736, EC 1.1.1.363, 1.1.1.49). Catalysed by glucose-6-phosphate 1-dehydrogenase: AO9_02815. Alternatively: beta-D-Glucose 6-phosphate + NAD+ <=> D-Glucono-1,5-lactone 6-phosphate + NADH + H+ (R10907, EC 1.1.1.363). Catalysed by glucose-6-phosphate 1-dehydrogenase: AO9_02815.
2) D-Glucono-1,5-lactone 6-phosphate <=> 6-Phospho-D-gluconate. D-Glucono-1,5-lactone 6-phosphate + H2O <=> 6-Phospho-D-gluconate (R02035, EC 3.1.1.31). Catalysed by 6-phosphogluconolactonase: AO9_02810.
3) 6-Phospho-D-gluconate <=> D-Ribulose 5-phosphate. 6-Phospho-D-gluconate + NADP+ <=> D-Ribulose 5-phosphate + CO2 + NADPH + H+ (R01528, EC 1.1.1.44). Catalysed by 6-phosphogluconate dehydrogenase: AO9_02280. Alternatively: 6-Phospho-D-gluconate + NAD+ <=> D-Ribulose 5-phosphate + CO2 + NADH + H+ (R10221, EC 1.1.1.343). Catalysed by 6-phosphogluconate dehydrogenase: AO9_02280.
4) D-Ribulose 5-phosphate <=> D-Xylulose 5-phosphate (R01529, EC 5.1.3.1). Catalysed by ribulose-phosphate 3-epimerase: AO9_02870.
5) From the product of step 3: D-Ribulose 5-phosphate <=> D-Ribose 5-phosphate. D-Ribose 5-phosphate <=> D-Ribulose 5-phosphate (R01056, EC 5.3.1.6). Catalysed by ribose 5-phosphate isomerase A: AO9_03245.
6) D-Ribose 5-phosphate + D-Xylulose 5-phosphate <=> Sedoheptulose 7-phosphate + D-Glyceraldehyde 3-phosphate. Sedoheptulose 7-phosphate + D-Glyceraldehyde 3-phosphate <=> D-Ribose 5-phosphate + D-Xylulose 5-phosphate (R01641, EC 2.2.1.1). Catalysed by transketolase: AO9_04490.
7) Sedoheptulose 7-phosphate + D-Glyceraldehyde 3-phosphate <=> D-Erythrose 4-phosphate + D-Fructose 6-phosphate (R08575, EC 2.2.1.2). Catalysed by transaldolase: AO9_03530.
8) D-Erythrose 4-phosphate + D-Xylulose 5-phosphate <=> D-Fructose 6-phosphate + D-Glyceraldehyde 3-phosphate. D-Fructose 6-phosphate + D-Glyceraldehyde 3-phosphate <=> D-Erythrose 4-phosphate + D-Xylulose 5-phosphate (R01067, EC 2.2.1.1). Catalysed by transketolase: AO9_04490.
9) D-Fructose 6-phosphate <=> alpha-D-Glucose 6-phosphate. alpha-D-Glucose 6-phosphate <=> D-Fructose 6-phosphate (R13199, EC 5.3.1.9). Catalysed by glucose-6-phosphate isomerase: pgi (AO9_03775).
10) alpha-D-Glucose 6-phosphate <=> beta-D-Glucose 6-phosphate (R02739, EC 5.3.1.9). Catalysed by glucose-6-phosphate isomerase: pgi.

## Heme biosynthesis, plants and bacteria, glutamate => heme (module M00121, complete in this genome)
1) L-Glutamate <=> L-Glutamyl-tRNA(Glu). tRNA(Glu) + L-Glutamate + ATP <=> L-Glutamyl-tRNA(Glu) + Diphosphate + AMP (R05578, EC 6.1.1.17). Catalysed by glutamyl-tRNA synthetase: gltX (AO9_00980).
2) L-Glutamyl-tRNA(Glu) <=> (S)-4-Amino-5-oxopentanoate. L-Glutamyl-tRNA(Glu) + NADPH + H+ <=> (S)-4-Amino-5-oxopentanoate + tRNA(Glu) + NADP+ (R04109, EC 1.2.1.70). Catalysed by glutamyl-tRNA reductase: hemA (AO9_00140).
3) (S)-4-Amino-5-oxopentanoate <=> 5-Aminolevulinate. 5-Aminolevulinate <=> (S)-4-Amino-5-oxopentanoate (R02272, EC 5.4.3.8). Catalysed by glutamate-1-semialdehyde 2,1-aminomutase: AO9_03230.
4) 5-Aminolevulinate <=> Porphobilinogen. 2 5-Aminolevulinate <=> Porphobilinogen + 2 H2O (R00036, EC 4.2.1.24). Catalysed by porphobilinogen synthase: AO9_00005.
5) Porphobilinogen <=> Hydroxymethylbilane. 4 Porphobilinogen + H2O <=> Hydroxymethylbilane + 4 Ammonia (R00084, EC 2.5.1.61). Catalysed by hydroxymethylbilane synthase: AO9_01780.
6) Hydroxymethylbilane <=> Uroporphyrinogen III. Hydroxymethylbilane <=> Uroporphyrinogen III + H2O (R03165, EC 4.2.1.75). Catalysed by uroporphyrinogen-III synthase: hemD (AO9_01200).
7) Uroporphyrinogen III <=> Coproporphyrinogen III. Uroporphyrinogen III <=> Coproporphyrinogen III + 4 CO2 (R03197, EC 4.1.1.37). Catalysed by uroporphyrinogen decarboxylase: hemE (AO9_04505).
8) Coproporphyrinogen III <=> Protoporphyrinogen IX. Coproporphyrinogen III + 2 S-Adenosyl-L-methionine <=> Protoporphyrinogen IX + 2 CO2 + 2 L-Methionine + 2 5'-Deoxyadenosine (R06895, EC 1.3.98.3). Catalysed by oxygen-independent coproporphyrinogen III oxidase: AO9_04510.
9) Protoporphyrinogen IX <=> Protoporphyrin. Protoporphyrinogen IX + 3 Oxygen <=> Protoporphyrin + 3 Hydrogen peroxide (R03222, EC 1.3.3.4). Catalysed by protoporphyrinogen/coproporphyrinogen III oxidase: AO9_04515.
10) Protoporphyrin <=> Heme. Protoporphyrin + Fe2+ <=> Heme + 2 H+ (R00310, EC 4.98.1.1). Catalysed by protoporphyrin/coproporphyrin ferrochelatase: hemH (AO9_00715).

## Deoxyribonucleotide biosynthesis, ADP/GDP/CDP/UDP => dATP/dGTP/dCTP/dUTP (module M00053, complete in this genome)
1) ADP <=> dADP. dADP + Thioredoxin disulfide + H2O <=> Thioredoxin + ADP (R02017, EC 1.17.4.1). Catalysed by ribonucleoside-diphosphate reductase alpha chain: AO9_03995; ribonucleoside-diphosphate reductase beta chain: AO9_03990.
2) dADP <=> dATP. ATP + dADP <=> ADP + dATP (R01137, EC 2.7.4.6). Catalysed by nucleoside-diphosphate kinase: ndk (AO9_00630).
3) New starting compound: GDP <=> dGDP. dGDP + Thioredoxin disulfide + H2O <=> GDP + Thioredoxin (R02019, EC 1.17.4.1). Catalysed by ribonucleoside-diphosphate reductase alpha chain: AO9_03995; ribonucleoside-diphosphate reductase beta chain: AO9_03990.
4) dGDP <=> dGTP. ATP + dGDP <=> ADP + dGTP (R01857, EC 2.7.4.6). Catalysed by nucleoside-diphosphate kinase: ndk.
5) New starting compound: CDP <=> dCDP. dCDP + Thioredoxin disulfide + H2O <=> Thioredoxin + CDP (R02024, EC 1.17.4.1). Catalysed by ribonucleoside-diphosphate reductase alpha chain: AO9_03995; ribonucleoside-diphosphate reductase beta chain: AO9_03990.
6) dCDP <=> dCTP. ATP + dCDP <=> ADP + dCTP (R02326, EC 2.7.4.6). Catalysed by nucleoside-diphosphate kinase: ndk.
7) New starting compound: UDP <=> dUDP. dUDP + Thioredoxin disulfide + H2O <=> Thioredoxin + UDP (R02018, EC 1.17.4.1). Catalysed by ribonucleoside-diphosphate reductase alpha chain: AO9_03995; ribonucleoside-diphosphate reductase beta chain: AO9_03990.
8) dUDP <=> dUTP. ATP + dUDP <=> ADP + dUTP (R02331, EC 2.7.4.6). Catalysed by nucleoside-diphosphate kinase: ndk.

## Shikimate pathway, phosphoenolpyruvate + erythrose-4P => chorismate (module M00022, complete in this genome)
1) Phosphoenolpyruvate + D-Erythrose 4-phosphate <=> 2-Dehydro-3-deoxy-D-arabino-heptonate 7-phosphate. Phosphoenolpyruvate + D-Erythrose 4-phosphate + H2O <=> 2-Dehydro-3-deoxy-D-arabino-heptonate 7-phosphate + Orthophosphate (R01826, EC 2.5.1.54). Catalysed by 3-deoxy-7-phosphoheptulonate synthase: AO9_01395.
2) 2-Dehydro-3-deoxy-D-arabino-heptonate 7-phosphate <=> 3-Dehydroquinate. 2-Dehydro-3-deoxy-D-arabino-heptonate 7-phosphate <=> 3-Dehydroquinate + Orthophosphate (R03083, EC 4.2.3.4). Catalysed by 3-dehydroquinate synthase: aroB (AO9_03720).
3) 3-Dehydroquinate <=> 3-Dehydroshikimate. 3-Dehydroquinate <=> 3-Dehydroshikimate + H2O (R03084, EC 4.2.1.10). Catalysed by 3-dehydroquinate dehydratase / shikimate dehydrogenase: aroDE (AO9_03725).
4) 3-Dehydroshikimate <=> Shikimate. Shikimate + NADP+ <=> 3-Dehydroshikimate + NADPH + H+ (R02413, EC 1.1.1.25). Catalysed by 3-dehydroquinate dehydratase / shikimate dehydrogenase: aroDE.
5) Shikimate <=> Shikimate 3-phosphate. ATP + Shikimate <=> ADP + Shikimate 3-phosphate (R02412, EC 2.7.1.71). Catalysed by shikimate kinase: AO9_03710.
6) Shikimate 3-phosphate <=> 5-O-(1-Carboxyvinyl)-3-phosphoshikimate. Phosphoenolpyruvate + Shikimate 3-phosphate <=> Orthophosphate + 5-O-(1-Carboxyvinyl)-3-phosphoshikimate (R03460, EC 2.5.1.19). Catalysed by 3-phosphoshikimate 1-carboxyvinyltransferase: AO9_03705.
7) 5-O-(1-Carboxyvinyl)-3-phosphoshikimate <=> Chorismate. 5-O-(1-Carboxyvinyl)-3-phosphoshikimate <=> Chorismate + Orthophosphate (R01714, EC 4.2.3.5). Catalysed by chorismate synthase: AO9_03715.

## UDP-MurNAc biosynthesis, Fru-6P => UDP-MurNAc (module M00995, complete in this genome)
1) D-Fructose 6-phosphate <=> D-Glucosamine 6-phosphate. L-Glutamine + D-Fructose 6-phosphate <=> L-Glutamate + D-Glucosamine 6-phosphate (R00768, EC 2.6.1.16). Catalysed by glutamine---fructose-6-phosphate transaminase (isomerizing): AO9_04050.
2) D-Glucosamine 6-phosphate <=> alpha-D-Glucosamine 1-phosphate. alpha-D-Glucosamine 1-phosphate <=> D-Glucosamine 6-phosphate (R02060, EC 5.4.2.10). Catalysed by phosphoglucosamine mutase: glmM (AO9_04055).
3) alpha-D-Glucosamine 1-phosphate <=> N-Acetyl-alpha-D-glucosamine 1-phosphate. Acetyl-CoA + alpha-D-Glucosamine 1-phosphate <=> CoA + N-Acetyl-alpha-D-glucosamine 1-phosphate (R05332, EC 2.3.1.157). Catalysed by bifunctional UDP-N-acetylglucosamine pyrophosphorylase / glucosamine-1-phosphate N-acetyltransferase: AO9_05180.
4) N-Acetyl-alpha-D-glucosamine 1-phosphate <=> UDP-N-acetyl-alpha-D-glucosamine. UTP + N-Acetyl-alpha-D-glucosamine 1-phosphate <=> Diphosphate + UDP-N-acetyl-alpha-D-glucosamine (R00416, EC 2.7.7.23). Catalysed by UDP-N-acetylglucosamine/UDP-N-acetylgalactosamine diphosphorylase: AO9_04680; bifunctional UDP-N-acetylglucosamine pyrophosphorylase / glucosamine-1-phosphate N-acetyltransferase: AO9_05180.
5) UDP-N-acetyl-alpha-D-glucosamine <=> UDP-N-acetyl-3-(1-carboxyvinyl)-D-glucosamine. Phosphoenolpyruvate + UDP-N-acetyl-alpha-D-glucosamine <=> UDP-N-acetyl-3-(1-carboxyvinyl)-D-glucosamine + Orthophosphate (R00660, EC 2.5.1.7). Catalysed by UDP-N-acetylglucosamine 1-carboxyvinyltransferase: AO9_00915.
6) UDP-N-acetyl-3-(1-carboxyvinyl)-D-glucosamine <=> UDP-N-acetylmuramate. UDP-N-acetylmuramate + NAD+ <=> UDP-N-acetyl-3-(1-carboxyvinyl)-D-glucosamine + NADH + H+ (R03191, EC 1.3.1.98). Catalysed by UDP-N-acetylmuramate dehydrogenase: murB (AO9_03975). Alternatively: UDP-N-acetylmuramate + NADP+ <=> UDP-N-acetyl-3-(1-carboxyvinyl)-D-glucosamine + NADPH + H+ (R03192, EC 1.3.1.98). Catalysed by UDP-N-acetylmuramate dehydrogenase: murB.

## Glycolysis, core module involving three-carbon compounds (module M00002, complete in this genome)
1) Glycerone phosphate <=> D-Glyceraldehyde 3-phosphate. D-Glyceraldehyde 3-phosphate <=> Glycerone phosphate (R01015, EC 5.3.1.1). Catalysed by triosephosphate isomerase (TIM): tpiA (AO9_01650).
2) D-Glyceraldehyde 3-phosphate <=> 3-Phospho-D-glyceroyl phosphate. D-Glyceraldehyde 3-phosphate + Orthophosphate + NAD+ <=> 3-Phospho-D-glyceroyl phosphate + NADH + H+ (R01061, EC 1.2.1.12). Catalysed by glyceraldehyde 3-phosphate dehydrogenase (phosphorylating): AO9_00605.
3) 3-Phospho-D-glyceroyl phosphate <=> 3-Phospho-D-glycerate. ATP + 3-Phospho-D-glycerate <=> ADP + 3-Phospho-D-glyceroyl phosphate (R01512, EC 2.7.2.3). Catalysed by phosphoglycerate kinase: pgk (AO9_00325).
4) 3-Phospho-D-glycerate <=> 2-Phospho-D-glycerate. 2-Phospho-D-glycerate <=> 3-Phospho-D-glycerate (R01518, EC 5.4.2.11). Catalysed by 2,3-bisphosphoglycerate-dependent phosphoglycerate mutase: AO9_04645.
5) 2-Phospho-D-glycerate <=> Phosphoenolpyruvate. 2-Phospho-D-glycerate <=> Phosphoenolpyruvate + H2O (R00658, EC 4.2.1.11). Catalysed by enolase 1/2/3: eno (AO9_04950).
6) Phosphoenolpyruvate <=> Pyruvate. ATP + Pyruvate <=> ADP + Phosphoenolpyruvate (R00200, EC 2.7.1.40). Catalysed by pyruvate kinase: AO9_03460.

## Guanine ribonucleotide biosynthesis, IMP => GDP,GTP (module M00050, complete in this genome)
1) IMP <=> Xanthosine 5'-phosphate. IMP + NAD+ + H2O <=> Xanthosine 5'-phosphate + NADH + H+ (R01130, EC 1.1.1.205). Catalysed by IMP dehydrogenase: AO9_02965.
2) Xanthosine 5'-phosphate <=> GMP. ATP + Xanthosine 5'-phosphate + Ammonia <=> AMP + Diphosphate + GMP (R01230, EC 6.3.5.2). Catalysed by GMP synthase (glutamine-hydrolysing): guaA (AO9_02960). Alternatively: ATP + Xanthosine 5'-phosphate + L-Glutamine + H2O <=> AMP + Diphosphate + GMP + L-Glutamate (R01231, EC 6.3.5.2). Catalysed by GMP synthase (glutamine-hydrolysing): guaA.
3) GMP <=> GDP. ATP + GMP <=> ADP + GDP (R00332, EC 2.7.4.8). Catalysed by guanylate kinase: gmk (AO9_03335).
4) GDP <=> GTP. ATP + GDP <=> ADP + GTP (R00330, EC 2.7.4.6). Catalysed by nucleoside-diphosphate kinase: ndk.

## Pyrimidine ribonucleotide biosynthesis, UMP => UDP/UTP,CDP/CTP (module M00052, complete in this genome)
1) UMP <=> UDP. ATP + UMP <=> ADP + UDP (R00158, EC 2.7.4.22). Catalysed by uridylate kinase: pyrH (AO9_00220).
2) UDP <=> UTP. ATP + UDP <=> ADP + UTP (R00156, EC 2.7.4.6). Catalysed by nucleoside-diphosphate kinase: ndk.
3) UTP <=> CTP. ATP + UTP + Ammonia <=> ADP + Orthophosphate + CTP (R00571, EC 6.3.4.2). Catalysed by CTP synthase: pyrG (AO9_03065). Alternatively: ATP + UTP + L-Glutamine + H2O <=> ADP + Orthophosphate + CTP + L-Glutamate (R00573, EC 6.3.4.2). Catalysed by CTP synthase: pyrG.
4) CTP <=> CDP. ATP + CDP <=> ADP + CTP (R00570, EC 2.7.4.6). Catalysed by nucleoside-diphosphate kinase: ndk.

## Citrate cycle, second carbon oxidation, 2-oxoglutarate => oxaloacetate (module M00011, complete in this genome)
1) 2-Oxoglutarate + Enzyme N6-(lipoyl)lysine => [Dihydrolipoyllysine-residue succinyltransferase] S-succinyldihydrolipoyllysine. 2-Oxoglutarate + Thiamin diphosphate <=> 3-Carboxy-1-hydroxypropyl-ThPP + CO2 (R00621, EC 1.2.4.2). Catalysed by 2-oxoglutarate dehydrogenase E1 component: sucA (AO9_02200). Then: 3-Carboxy-1-hydroxypropyl-ThPP + Enzyme N6-(lipoyl)lysine <=> [Dihydrolipoyllysine-residue succinyltransferase] S-succinyldihydrolipoyllysine + Thiamin diphosphate (R03316, EC 1.2.4.2). Catalysed by 2-oxoglutarate dehydrogenase E1 component: sucA. Alternatively: 2-Oxoglutarate + Enzyme N6-(lipoyl)lysine <=> [Dihydrolipoyllysine-residue succinyltransferase] S-succinyldihydrolipoyllysine + CO2 (R01700, EC 1.2.4.2). Catalysed by 2-oxoglutarate dehydrogenase E1 component: sucA.
2) [Dihydrolipoyllysine-residue succinyltransferase] S-succinyldihydrolipoyllysine => Succinyl-CoA + Enzyme N6-(dihydrolipoyl)lysine. Reaction R02570. No gene is listed for this step.
3) Enzyme N6-(dihydrolipoyl)lysine <=> Enzyme N6-(lipoyl)lysine. Enzyme N6-(dihydrolipoyl)lysine + NAD+ <=> Enzyme N6-(lipoyl)lysine + NADH + H+ (R07618, EC 1.8.1.4). Catalysed by dihydrolipoyl dehydrogenase: AO9_04790.
4) Succinyl-CoA <=> Succinate. ATP + Succinate + CoA <=> ADP + Orthophosphate + Succinyl-CoA (R00405, EC 6.2.1.5). Catalysed by succinyl-CoA synthetase alpha subunit: AO9_04025; succinyl-CoA synthetase beta subunit: sucC (AO9_04030).
5) Succinate <=> Fumarate. Quinone + Succinate <=> Hydroquinone + Fumarate (R02164, EC 1.3.5.1). Catalysed by succinate dehydrogenase flavoprotein subunit: sdhA (AO9_04980); succinate dehydrogenase iron-sulfur subunit: sdhB (AO9_04975); succinate dehydrogenase cytochrome b subunit: AO9_04985.
6) Fumarate <=> (S)-Malate. (S)-Malate <=> Fumarate + H2O (R01082, EC 4.2.1.2). Catalysed by fumarate hydratase, class II: fumC (AO9_03845).
7) (S)-Malate <=> Oxaloacetate. (S)-Malate + NAD+ <=> Oxaloacetate + NADH + H+ (R00342, EC 1.1.1.37). Catalysed by malate dehydrogenase: AO9_03765.

## Biotin biosynthesis, pimeloyl-ACP/CoA => biotin (module M00123, complete in this genome)
1) Pimeloyl-[acyl-carrier protein] <=> 8-Amino-7-oxononanoate. Pimeloyl-[acyl-carrier protein] + L-Alanine <=> 8-Amino-7-oxononanoate + Acyl-carrier protein + CO2 (R10124, EC 2.3.1.47). Catalysed by 8-amino-7-oxononanoate synthase: AO9_04340.
2) New starting compound: Pimeloyl-CoA <=> 8-Amino-7-oxononanoate. Pimeloyl-CoA + L-Alanine <=> 8-Amino-7-oxononanoate + CoA + CO2 (R03210, EC 2.3.1.47). Catalysed by 8-amino-7-oxononanoate synthase: AO9_04340.
3) 8-Amino-7-oxononanoate <=> 7,8-Diaminononanoate. S-Adenosyl-L-methionine + 8-Amino-7-oxononanoate <=> S-Adenosyl-4-methylthio-2-oxobutanoate + 7,8-Diaminononanoate (R03231, EC 2.6.1.62). Catalysed by adenosylmethionine---8-amino-7-oxononanoate aminotransferase: AO9_03695.
4) 7,8-Diaminononanoate <=> Dethiobiotin. ATP + 7,8-Diaminononanoate + CO2 <=> ADP + Orthophosphate + Dethiobiotin (R03182, EC 6.3.3.3). Catalysed by dethiobiotin synthetase: AO9_03690.
5) Dethiobiotin <=> Biotin. Dethiobiotin + Sulfur donor + 2 S-Adenosyl-L-methionine + 2 e- + 2 H+ <=> Biotin + 2 L-Methionine + 2 5'-Deoxyadenosine (R01078, EC 2.8.1.6). Catalysed by biotin synthase: AO9_03680.

## Fatty acid biosynthesis, initiation (module M00082, complete in this genome)
1) Acetyl-CoA <=> Malonyl-CoA. ATP + Acetyl-CoA + HCO3- <=> ADP + Orthophosphate + Malonyl-CoA (R00742, EC 6.4.1.2). Catalysed by acetyl-CoA carboxylase, biotin carboxylase subunit: AO9_02885; acetyl-CoA carboxylase carboxyl transferase subunit alpha: AO9_01975; acetyl-CoA carboxylase carboxyl transferase subunit beta: AO9_01815; acetyl-CoA carboxylase biotin carboxyl carrier protein: AO9_02880.
2) Malonyl-CoA <=> Malonyl-[acyl-carrier protein]. Malonyl-CoA + Acyl-carrier protein <=> CoA + Malonyl-[acyl-carrier protein] (R01626, EC 2.3.1.39). Catalysed by [acyl-carrier-protein] S-malonyltransferase: AO9_02545.
3) From the substrate of step 1: Acetyl-CoA <=> Acetyl-[acyl-carrier protein]. Reaction R01624. No gene is listed for this step.
4) Acetyl-[acyl-carrier protein] + Malonyl-[acyl-carrier protein] <=> Acetoacetyl-[acp]. Reaction R04355 (AO9_04375), as in step 1 of module M00083.
Alternative to steps 3-4: Acetyl-CoA + Malonyl-[acyl-carrier protein] <=> Acetoacetyl-[acp]. Acetyl-CoA + Malonyl-[acyl-carrier protein] <=> Acetoacetyl-[acp] + CoA + CO2 (R10707, EC 2.3.1.180). Catalysed by 3-oxoacyl-[acyl-carrier-protein] synthase III: AO9_02540.

## Phosphatidylethanolamine (PE) biosynthesis, PA => PS => PE (module M00093, complete in this genome)
1) Phosphatidate <=> CDP-diacylglycerol. CTP + Phosphatidate <=> Diphosphate + CDP-diacylglycerol (R01799, EC 2.7.7.41). Catalysed by phosphatidate cytidylyltransferase: AO9_00935.
2) CDP-diacylglycerol <=> Phosphatidylserine. CDP-diacylglycerol + L-Serine <=> CMP + Phosphatidylserine (R01800, EC 2.7.8.8). Catalysed by CDP-diacylglycerol---serine O-phosphatidyltransferase: AO9_04000.
3) Phosphatidylserine <=> Phosphatidylethanolamine. Phosphatidylserine <=> Phosphatidylethanolamine + CO2 (R02055, EC 4.1.1.65). Catalysed by phosphatidylserine decarboxylase: AO9_04760.

## Glycogen biosynthesis, glucose-1P => glycogen/starch (module M00854, complete in this genome)
1) D-Glucose 1-phosphate <=> UDP-glucose. Reaction R00289. No gene is listed for this step.
2) UDP-glucose <=> Amylose. Reaction R00292. No gene is listed for this step.
3) From the substrate of step 1: D-Glucose 1-phosphate <=> ADP-glucose. ATP + D-Glucose 1-phosphate <=> Diphosphate + ADP-glucose (R00948, EC 2.7.7.27). Catalysed by glucose-1-phosphate adenylyltransferase: AO9_00695.
4) ADP-glucose <=> Amylose. ADP-glucose + Amylose <=> ADP + Amylose (R02421, EC 2.4.1.21). Catalysed by starch synthase: glgA (AO9_04235).
5) Amylose <=> Starch (R02110, EC 2.4.1.18). Catalysed by 1,4-alpha-glucan branching enzyme: AO9_01435.

## Reductive pentose phosphate cycle (Calvin cycle) (module M00165, partly present)
1) CO2 + D-Ribulose 1,5-bisphosphate <=> 3-Phospho-D-glycerate. Reaction R00024. No gene is listed for this step.
2) 3-Phospho-D-glycerate <=> 3-Phospho-D-glyceroyl phosphate. Reaction R01512 (pgk), as in step 3 of module M00002.
3) 3-Phospho-D-glyceroyl phosphate <=> D-Glyceraldehyde 3-phosphate. Reaction R01061 (AO9_00605), as in step 2 of module M00002.
4) D-Glyceraldehyde 3-phosphate <=> Glycerone phosphate. Reaction R01015 (tpiA), as in step 1 of module M00002.
5) D-Glyceraldehyde 3-phosphate + Glycerone phosphate <=> D-Fructose 1,6-bisphosphate. D-Fructose 1,6-bisphosphate <=> Glycerone phosphate + D-Glyceraldehyde 3-phosphate (R01068, EC 4.1.2.13). Catalysed by fructose-bisphosphate aldolase, class I: AO9_02615.
6) D-Fructose 1,6-bisphosphate <=> D-Fructose 6-phosphate. Reaction R00762. No gene is listed for this step.
7) D-Fructose 6-phosphate + D-Glyceraldehyde 3-phosphate <=> D-Erythrose 4-phosphate + D-Xylulose 5-phosphate. Reaction R01067 (AO9_04490), as in step 8 of module M00004.
8) D-Erythrose 4-phosphate + Glycerone phosphate <=> Sedoheptulose 1,7-bisphosphate. Sedoheptulose 1,7-bisphosphate <=> Glycerone phosphate + D-Erythrose 4-phosphate (R01829, EC 4.1.2.13). Catalysed by fructose-bisphosphate aldolase, class I: AO9_02615.
9) From the product of step 7: D-Erythrose 4-phosphate + D-Fructose 6-phosphate <=> Sedoheptulose 7-phosphate + D-Glyceraldehyde 3-phosphate. Reaction R08575 (AO9_03530), as in step 7 of module M00004.
10) From the product of step 8: Sedoheptulose 1,7-bisphosphate <=> Sedoheptulose 7-phosphate. Reaction R01845. No gene is listed for this step.
11) Sedoheptulose 7-phosphate + D-Glyceraldehyde 3-phosphate <=> D-Ribose 5-phosphate + D-Xylulose 5-phosphate. Reaction R01641 (AO9_04490), as in step 6 of module M00004.
12) D-Ribose 5-phosphate <=> D-Ribulose 5-phosphate. Reaction R01056 (AO9_03245), as in step 5 of module M00004.
13) From the product of step 11: D-Xylulose 5-phosphate <=> D-Ribulose 5-phosphate. Reaction R01529 (AO9_02870), as in step 4 of module M00004.
